One subsystem of ecModel_batch (Yeast-Species-GEMs, ec_yHMPu5000034710_Kluyveromyces_dobzhanskii_GEM), a genome-scale metabolic model of an organism that the file does not name: 14 reactions and 13 genes.

1. glutamyl-tRNA synthetase, EC 6.1.1.17
   ATP + L-glutamate + tRNA(Glu) => AMP + diphosphate + Glu-tRNA(Glu)  (cytoplasm)
   Genes: GUS1 [A0A0A8L0D4_9SACH]

2. glutamyl-tRNA synthetase, EC 6.1.1.17
   ATP + L-glutamate + tRNA(Glu) => AMP + diphosphate + Glu-tRNA(Glu)  (mitochondrion)
   Genes: MSE1 [A0A0A8LC56_9SACH]

3. 5-aminolevulinate synthase (No1)
   H+ [mitochondrion] + L-glycine [mitochondrion] + succinyl-CoA [mitochondrion] + 0.00042215 prot_A0A0A8L290 [cytoplasm] => 5-aminolevulinate [mitochondrion] + CO2 [mitochondrion] + CoA [mitochondrion]
   Genes: HEM1 [A0A0A8L290_9SACH]

4. porphobilinogen synthase (No1)
   2 5-aminolevulinate + 1.7253e-05 prot_A0A0A8LC25 => H+ + 2 H2O + porphobilinogen  (cytoplasm)
   Genes: HEM2 [A0A0A8LC25_9SACH]

5. hydroxymethylbilane synthase, EC 2.5.1.61
   H2O + 4 porphobilinogen => 4 ammonium + preuroporphyrinogen  (cytoplasm)
   Genes: HEM3 [A0A0A8L2D5_9SACH]

6. uroporphyrinogen-III synthase, EC 4.2.1.75
   preuroporphyrinogen => H2O + uroporphyrinogen III  (cytoplasm)
   Genes: HEM4 [A0A0A8L4I1_9SACH]

7. uroporphyrinogen methyltransferase, EC 2.1.1.107
   2 S-adenosyl-L-methionine + uroporphyrinogen III => H+ + precorrin-2 + 2 S-adenosyl-L-homocysteine  (cytoplasm)
   Genes: MET1 [A0A0A8L9V1_9SACH]

8. sirohydrochlorin dehydrogenase, EC 1.3.1.76, 4.99.1.4
   NAD + precorrin-2 => H+ + NADH + sirohydrochlorin  (cytoplasm)
   Genes: MET8 [A0A0A8LAS8_9SACH]

9. sirohydrochlorin ferrochetalase, EC 1.3.1.76, 4.99.1.4
   iron(2+) + sirohydrochlorin => 3 H+ + siroheme  (cytoplasm)
   Genes: MET8 [A0A0A8LAS8_9SACH]

10. uroporphyrinogen decarboxylase (uroporphyrinogen III) (No1)
   4 H+ + uroporphyrinogen III + 0.00087627 prot_A0A0A8LCF3 => 4 CO2 + coproporphyrinogen III  (cytoplasm)
   Genes: HEM12 [A0A0A8LCF3_9SACH]

11. coproporphyrinogen oxidase (O2 required), EC 1.3.3.3
   coproporphyrinogen III + 2 H+ + oxygen => 2 CO2 + 2 H2O + protoporphyrinogen  (cytoplasm)
   Genes: HEM13 [A0A0A8LD56_9SACH]

12. protoporphyrinogen oxidase (No1)
   3 oxygen [mitochondrion] + 2 protoporphyrinogen [mitochondrion] + 4.6296e-05 prot_A0A0A8L2V9 [cytoplasm] => 6 H2O [mitochondrion] + 2 protoporphyrin [mitochondrion]
   Genes: HEM14 [A0A0A8L2V9_9SACH]

13. ferrochelatase (No1)
   iron(2+) [mitochondrion] + protoporphyrin [mitochondrion] + 0.00092593 prot_A0A0A8LBN3 [cytoplasm] => ferroheme b [mitochondrion] + 2 H+ [mitochondrion]
   Genes: HEM15 [A0A0A8LBN3_9SACH]

14. Heme O synthase (No1)
   farnesyl diphosphate [mitochondrion] + ferroheme b [mitochondrion] + H2O [mitochondrion] + 8.4175e-05 prot_A0A0A8L4H8 [cytoplasm] => diphosphate [mitochondrion] + heme o [mitochondrion]
   Genes: COX10 [A0A0A8L4H8_9SACH]

Genes: HEM13, GUS1, MSE1, HEM3, MET8, MET1, HEM4, HEM1, HEM15, COX10, HEM2, HEM14, HEM12

Subsystem: Porphyrin and chlorophyll metabolism